Pool reactions in Homo sapiens (part 1 of 2)
Subsystem of Generic genome-scale metabolic model of Homo sapiens (WalhoutLab/eFPA), a genome-scale metabolic model of Homo sapiens. It holds 49 reactions and 19 genes.

1. HMR_0010, EC 3.1.1.23
   1-acylglycerol-VLDL pool + H2O → glycerol + fatty acid-VLDL pool  (cytosol)
   Genes: MGLL or ABHD12 or ABHD6

2. HMR_0011
   0.5 fatty acid-chylomicron pool + 0.5 fatty acid-VLDL pool → fatty acid-uptake pool  (extracellular)

3. HMR_0012
   fatty acid-uptake pool → 0.0001 (10Z)-heptadecenoic acid + 0.0001 (11Z,14Z)-eicosadienoic acid + 0.0001 (11Z,14Z,17Z)-eicosatrienoic acid + 0.0001 (13Z)-eicosenoic acid + 0.0001 (13Z)-octadecenoic acid + 0.0001 (13Z,16Z)-docosadienoic acid + 0.0001 (4Z,7Z,10Z,13Z,16Z)-DPA + 0.0001 (6Z,9Z)-octadecadienoic acid + 0.0001 (6Z,9Z,12Z,15Z,18Z)-TPA + 0.0001 (6Z,9Z,12Z,15Z,18Z,21Z)-THA + 0.0001 (7Z)-octadecenoic acid + 0.0001 (7Z)-tetradecenoic acid + 0.0001 (9E)-tetradecenoic acid + 0.0001 (9Z,12Z,15Z,18Z)-TTA + 0.0001 (9Z,12Z,15Z,18Z,21Z)-TPA + 0.0001 10,13,16,19-docosatetraenoic acid + 0.0001 10,13,16-docosatriynoic acid + 0.0001 12,15,18,21-tetracosatetraenoic acid + 0.0001 13,16,19-docosatrienoic acid + 0.0001 7-palmitoleic acid + 0.0001 8,11-eicosadienoic acid + 0.0001 9-eicosenoic acid + 0.0001 9-heptadecylenic acid + 0.0001 adrenic acid + 0.0082 arachidonate + 0.0001 behenic acid + 0.0001 cerotic acid + 0.0001 cis-cetoleic acid + 0.0001 cis-erucic acid + 0.0001 cis-gondoic acid + 0.0001 cis-vaccenic acid + 0.0041 DHA + 0.002 dihomo-gamma-linolenate + 0.0001 DPA + 0.0001 eicosanoate + 0.0001 elaidate + 0.001 EPA + 0.0001 gamma-linolenate + 0.0001 henicosanoic acid + 0.0001 lauric acid + 0.0001 lignocerate + 0.1535 linoleate + 0.0092 linolenate + 0.0001 margaric acid + 0.0001 mead acid + 0.0338 myristic acid + 0.0001 nervonic acid + 0.0001 nonadecylic acid + 0.3837 oleate + 0.0001 omega-3-arachidonic acid + 0.3015 palmitate + 0.0522 palmitolate + 0.0001 pentadecylic acid + 0.0001 physeteric acid + 0.046 stearate + 0.0001 stearidonic acid + 0.0001 tricosanoic acid + 0.0001 tridecylic acid + 0.0001 ximenic acid  (extracellular)

4. HMR_0013, EC 3.1.1.34
   0.625 HDL → 12.5 cholesterol + 100 cholesterol-ester pool + 0.625 HDL remnant  (extracellular)
   Genes: LPL

5. HMR_0014, EC 3.1.1.34
   0.0660066 LDL → 44.8845 cholesterol + 100 cholesterol-ester pool + 0.0660066 LDL remnant  (extracellular)
   Genes: LPL

6. HMR_0477
   2 bile-PC pool + PC-LD pool + PE-LD pool → phospholipids extracellular pool  (extracellular)

7. HMR_0685
   fatty acid-LD-TG1 pool (liver tissue) → 0.0001 (10Z)-heptadecenoic acid + 0.0001 (11Z,14Z)-eicosadienoic acid + 0.0001 (11Z,14Z,17Z)-eicosatrienoic acid + 0.0001 (13Z)-eicosenoic acid + 0.0001 (13Z)-octadecenoic acid + 0.0001 (13Z,16Z)-docosadienoic acid + 0.0001 (4Z,7Z,10Z,13Z,16Z)-DPA + 0.0001 (6Z,9Z)-octadecadienoic acid + 0.0001 (6Z,9Z,12Z,15Z,18Z)-TPA + 0.0001 (6Z,9Z,12Z,15Z,18Z,21Z)-THA + 0.0001 (7Z)-octadecenoic acid + 0.0001 (7Z)-tetradecenoic acid + 0.0001 (9E)-tetradecenoic acid + 0.0001 (9Z,12Z,15Z,18Z)-TTA + 0.0001 (9Z,12Z,15Z,18Z,21Z)-TPA + 0.0001 10,13,16,19-docosatetraenoic acid + 0.0001 10,13,16-docosatriynoic acid + 0.0001 12,15,18,21-tetracosatetraenoic acid + 0.0001 13,16,19-docosatrienoic acid + 0.0001 7-palmitoleic acid + 0.0001 8,11-eicosadienoic acid + 0.0001 9-eicosenoic acid + 0.0001 9-heptadecylenic acid + 0.0001 adrenic acid + 0.0024 arachidonate + 0.0001 behenic acid + 0.0001 cerotic acid + 0.0001 cis-cetoleic acid + 0.0001 cis-erucic acid + 0.0001 cis-gondoic acid + 0.0208 cis-vaccenic acid + 0.0005 DHA + 0.0013 dihomo-gamma-linolenate + 0.0017 DPA + 0.0001 eicosanoate + 0.0001 elaidate + 0.0013 EPA + 0.0048 gamma-linolenate + 0.0001 henicosanoic acid + 0.0001 lauric acid + 0.0001 lignocerate + 0.0741 linoleate + 0.0037 linolenate + 0.0001 margaric acid + 0.0001 mead acid + 0.0096 myristic acid + 0.0001 nervonic acid + 0.0001 nonadecylic acid + 0.122 oleate + 0.0001 omega-3-arachidonic acid + 0.64 palmitate + 0.0286 palmitolate + 0.0001 pentadecylic acid + 0.0001 physeteric acid + 0.082 stearate + 0.0028 stearidonic acid + 0.0001 tricosanoic acid + 0.0001 tridecylic acid + 0.0001 ximenic acid  (cytosol)
   Evidence: PMID 16137923

8. HMR_0688
   fatty acid-LD-PC pool (liver tissue) ⇌ 0.0005 (10Z)-heptadecenoic acid + 0.0005 (11Z,14Z)-eicosadienoic acid + 0.0005 (11Z,14Z,17Z)-eicosatrienoic acid + 0.0005 (13Z)-eicosenoic acid + 0.0005 (13Z)-octadecenoic acid + 0.0005 (13Z,16Z)-docosadienoic acid + 0.0039 (4Z,7Z,10Z,13Z,16Z)-DPA + 0.0005 (6Z,9Z)-octadecadienoic acid + 0.0005 (6Z,9Z,12Z,15Z,18Z)-TPA + 0.0005 (6Z,9Z,12Z,15Z,18Z,21Z)-THA + 0.0005 (7Z)-octadecenoic acid + 0.0005 (7Z)-tetradecenoic acid + 0.0005 (9E)-tetradecenoic acid + 0.0005 (9Z,12Z,15Z,18Z)-TTA + 0.0005 (9Z,12Z,15Z,18Z,21Z)-TPA + 0.0005 10,13,16,19-docosatetraenoic acid + 0.0005 10,13,16-docosatriynoic acid + 0.0005 12,15,18,21-tetracosatetraenoic acid + 0.0005 13,16,19-docosatrienoic acid + 0.0005 7-palmitoleic acid + 0.0005 8,11-eicosadienoic acid + 0.0005 9-eicosenoic acid + 0.0005 9-heptadecylenic acid + 0.0011 adrenic acid + 0.0709 arachidonate + 0.0005 behenic acid + 0.0005 cerotic acid + 0.0005 cis-cetoleic acid + 0.0005 cis-erucic acid + 0.0005 cis-gondoic acid + 0.0271 cis-vaccenic acid + 0.0252 DHA + 0.0228 dihomo-gamma-linolenate + 0.0056 DPA + 0.0005 eicosanoate + 0.0005 elaidate + 0.0109 EPA + 0.0036 gamma-linolenate + 0.0005 henicosanoic acid + 0.0005 lauric acid + 0.0005 lignocerate + 0.2479 linoleate + 0.0047 linolenate + 0.0005 margaric acid + 0.0005 mead acid + 0.0054 myristic acid + 0.0005 nervonic acid + 0.0005 nonadecylic acid + 0.1143 oleate + 0.0178 omega-3-arachidonic acid + 0.2781 palmitate + 0.0105 palmitolate + 0.0005 pentadecylic acid + 0.0005 physeteric acid + 0.1271 stearate + 0.0026 stearidonic acid + 0.0005 tricosanoic acid + 0.0005 tridecylic acid + 0.0005 ximenic acid  (cytosol)
   Evidence: PMID 16137923

9. HMR_0692
   fatty acid-LD-SM pool (liver tissue) ⇌ 0.002 (10Z)-heptadecenoic acid + 0.002 (11Z,14Z)-eicosadienoic acid + 0.002 (11Z,14Z,17Z)-eicosatrienoic acid + 0.002 (13Z)-eicosenoic acid + 0.002 (13Z)-octadecenoic acid + 0.002 (13Z,16Z)-docosadienoic acid + 0.002 (4Z,7Z,10Z,13Z,16Z)-DPA + 0.002 (6Z,9Z)-octadecadienoic acid + 0.002 (6Z,9Z,12Z,15Z,18Z)-TPA + 0.002 (6Z,9Z,12Z,15Z,18Z,21Z)-THA + 0.002 (7Z)-octadecenoic acid + 0.002 (7Z)-tetradecenoic acid + 0.002 (9E)-tetradecenoic acid + 0.002 (9Z,12Z,15Z,18Z)-TTA + 0.002 (9Z,12Z,15Z,18Z,21Z)-TPA + 0.002 10,13,16,19-docosatetraenoic acid + 0.002 10,13,16-docosatriynoic acid + 0.002 12,15,18,21-tetracosatetraenoic acid + 0.002 13,16,19-docosatrienoic acid + 0.002 7-palmitoleic acid + 0.002 8,11-eicosadienoic acid + 0.002 9-eicosenoic acid + 0.002 9-heptadecylenic acid + 0.002 adrenic acid + 0.0136 arachidonate + 0.002 behenic acid + 0.002 cerotic acid + 0.002 cis-cetoleic acid + 0.002 cis-erucic acid + 0.002 cis-gondoic acid + 0.0453 cis-vaccenic acid + 0.003 DHA + 0.002 dihomo-gamma-linolenate + 0.002 DPA + 0.002 eicosanoate + 0.002 elaidate + 0.0068 EPA + 0.002 gamma-linolenate + 0.002 henicosanoic acid + 0.002 lauric acid + 0.002 lignocerate + 0.025 linoleate + 0.0075 linolenate + 0.002 margaric acid + 0.002 mead acid + 0.011 myristic acid + 0.002 nervonic acid + 0.002 nonadecylic acid + 0.061 oleate + 0.002 omega-3-arachidonic acid + 0.557 palmitate + 0.0358 palmitolate + 0.002 pentadecylic acid + 0.002 physeteric acid + 0.138 stearate + 0.002 stearidonic acid + 0.002 tricosanoic acid + 0.002 tridecylic acid + 0.002 ximenic acid  (cytosol)
   Evidence: PMID 16137923

10. Fatty acid pool formation and breakdown (HMR_10033)
   fatty acid pool ⇌ 0.0004 (10Z)-heptadecenoic acid + 0.0004 (11Z,14Z)-eicosadienoic acid + 0.0004 (11Z,14Z,17Z)-eicosatrienoic acid + 0.0004 (13Z)-eicosenoic acid + 0.0004 (13Z)-octadecenoic acid + 0.0004 (13Z,16Z)-docosadienoic acid + 0.0038 (4Z,7Z,10Z,13Z,16Z)-DPA + 0.0004 (6Z,9Z)-octadecadienoic acid + 0.0004 (6Z,9Z,12Z,15Z,18Z)-TPA + 0.0004 (6Z,9Z,12Z,15Z,18Z,21Z)-THA + 0.0004 (7Z)-octadecenoic acid + 0.0004 (7Z)-tetradecenoic acid + 0.0004 (9E)-tetradecenoic acid + 0.0004 (9Z,12Z,15Z,18Z)-TTA + 0.0004 (9Z,12Z,15Z,18Z,21Z)-TPA + 0.0004 10,13,16,19-docosatetraenoic acid + 0.0004 10,13,16-docosatriynoic acid + 0.0004 12,15,18,21-tetracosatetraenoic acid + 0.0004 13,16,19-docosatrienoic acid + 0.0004 7-palmitoleic acid + 0.0004 8,11-eicosadienoic acid + 0.0004 9-eicosenoic acid + 0.0004 9-heptadecylenic acid + 0.0014 adrenic acid + 0.1083 arachidonate + 0.0004 behenic acid + 0.0004 cerotic acid + 0.0004 cis-cetoleic acid + 0.0004 cis-erucic acid + 0.0004 cis-gondoic acid + 0.025 cis-vaccenic acid + 0.0278 DHA + 0.0215 dihomo-gamma-linolenate + 0.0059 DPA + 0.0004 eicosanoate + 0.0004 elaidate + 0.0116 EPA + 0.0029 gamma-linolenate + 0.0004 henicosanoic acid + 0.0004 lauric acid + 0.0004 lignocerate + 0.1915 linoleate + 0.0084 linolenate + 0.0004 margaric acid + 0.0004 mead acid + 0.0133 myristic acid + 0.0004 nervonic acid + 0.0004 nonadecylic acid + 0.1545 oleate + 0.0115 omega-3-arachidonic acid + 0.222 palmitate + 0.0219 palmitolate + 0.0004 pentadecylic acid + 0.0004 physeteric acid + 0.1498 stearate + 0.0025 stearidonic acid + 0.0004 tricosanoic acid + 0.0004 tridecylic acid + 0.0004 ximenic acid  (cytosol)

11. HMR_0686
   fatty acid-LD-TG2 pool (liver tissue) → 0.0001 (10Z)-heptadecenoic acid + 0.0001 (11Z,14Z)-eicosadienoic acid + 0.0001 (11Z,14Z,17Z)-eicosatrienoic acid + 0.0001 (13Z)-eicosenoic acid + 0.0001 (13Z)-octadecenoic acid + 0.0001 (13Z,16Z)-docosadienoic acid + 0.0016 (4Z,7Z,10Z,13Z,16Z)-DPA + 0.0001 (6Z,9Z)-octadecadienoic acid + 0.0001 (6Z,9Z,12Z,15Z,18Z)-TPA + 0.0001 (6Z,9Z,12Z,15Z,18Z,21Z)-THA + 0.0001 (7Z)-octadecenoic acid + 0.0001 (7Z)-tetradecenoic acid + 0.0001 (9E)-tetradecenoic acid + 0.0001 (9Z,12Z,15Z,18Z)-TTA + 0.0001 (9Z,12Z,15Z,18Z,21Z)-TPA + 0.0001 10,13,16,19-docosatetraenoic acid + 0.0001 10,13,16-docosatriynoic acid + 0.0001 12,15,18,21-tetracosatetraenoic acid + 0.0001 13,16,19-docosatrienoic acid + 0.0001 7-palmitoleic acid + 0.0001 8,11-eicosadienoic acid + 0.0001 9-eicosenoic acid + 0.0001 9-heptadecylenic acid + 0.0032 adrenic acid + 0.0521 arachidonate + 0.0001 behenic acid + 0.0001 cerotic acid + 0.0001 cis-cetoleic acid + 0.0001 cis-erucic acid + 0.0001 cis-gondoic acid + 0.0217 cis-vaccenic acid + 0.0081 DHA + 0.0023 dihomo-gamma-linolenate + 0.0018 DPA + 0.0001 eicosanoate + 0.0001 elaidate + 0.0003 EPA + 0.003 gamma-linolenate + 0.0001 henicosanoic acid + 0.0001 lauric acid + 0.0001 lignocerate + 0.281 linoleate + 0.0119 linolenate + 0.0001 margaric acid + 0.0001 mead acid + 0.0024 myristic acid + 0.0001 nervonic acid + 0.0001 nonadecylic acid + 0.4226 oleate + 0.0001 omega-3-arachidonic acid + 0.12 palmitate + 0.0229 palmitolate + 0.0001 pentadecylic acid + 0.0001 physeteric acid + 0.0384 stearate + 0.0025 stearidonic acid + 0.0001 tricosanoic acid + 0.0001 tridecylic acid + 0.0001 ximenic acid  (cytosol)
   Evidence: PMID 16137923

12. HMR_0687
   fatty acid-LD-TG3 pool (liver tissue) → 0.0001 (10Z)-heptadecenoic acid + 0.0001 (11Z,14Z)-eicosadienoic acid + 0.0001 (11Z,14Z,17Z)-eicosatrienoic acid + 0.0001 (13Z)-eicosenoic acid + 0.0001 (13Z)-octadecenoic acid + 0.0001 (13Z,16Z)-docosadienoic acid + 0.0011 (4Z,7Z,10Z,13Z,16Z)-DPA + 0.0001 (6Z,9Z)-octadecadienoic acid + 0.0001 (6Z,9Z,12Z,15Z,18Z)-TPA + 0.0001 (6Z,9Z,12Z,15Z,18Z,21Z)-THA + 0.0001 (7Z)-octadecenoic acid + 0.0001 (7Z)-tetradecenoic acid + 0.0001 (9E)-tetradecenoic acid + 0.0001 (9Z,12Z,15Z,18Z)-TTA + 0.0001 (9Z,12Z,15Z,18Z,21Z)-TPA + 0.0001 10,13,16,19-docosatetraenoic acid + 0.0001 10,13,16-docosatriynoic acid + 0.0001 12,15,18,21-tetracosatetraenoic acid + 0.0001 13,16,19-docosatrienoic acid + 0.0001 7-palmitoleic acid + 0.0001 8,11-eicosadienoic acid + 0.0001 9-eicosenoic acid + 0.0001 9-heptadecylenic acid + 0.0022 adrenic acid + 0.0264 arachidonate + 0.0001 behenic acid + 0.0001 cerotic acid + 0.0001 cis-cetoleic acid + 0.0001 cis-erucic acid + 0.0001 cis-gondoic acid + 0.0194 cis-vaccenic acid + 0.0221 DHA + 0.0141 dihomo-gamma-linolenate + 0.0038 DPA + 0.0001 eicosanoate + 0.0001 elaidate + 0.0035 EPA + 0.0081 gamma-linolenate + 0.0001 henicosanoic acid + 0.0001 lauric acid + 0.0001 lignocerate + 0.278 linoleate + 0.0023 linolenate + 0.0001 margaric acid + 0.0001 mead acid + 0.003 myristic acid + 0.0001 nervonic acid + 0.0001 nonadecylic acid + 0.4519 oleate + 0.0001 omega-3-arachidonic acid + 0.0849 palmitate + 0.014 palmitolate + 0.0001 pentadecylic acid + 0.0001 physeteric acid + 0.0584 stearate + 0.0026 stearidonic acid + 0.0001 tricosanoic acid + 0.0001 tridecylic acid + 0.0001 ximenic acid  (cytosol)
   Evidence: PMID 16137923

13. HMR_0689
   fatty acid-LD-PE pool (liver tissue) → 0.0005 (10Z)-heptadecenoic acid + 0.0005 (11Z,14Z)-eicosadienoic acid + 0.0005 (11Z,14Z,17Z)-eicosatrienoic acid + 0.0005 (13Z)-eicosenoic acid + 0.0005 (13Z)-octadecenoic acid + 0.0005 (13Z,16Z)-docosadienoic acid + 0.0052 (4Z,7Z,10Z,13Z,16Z)-DPA + 0.0005 (6Z,9Z)-octadecadienoic acid + 0.0005 (6Z,9Z,12Z,15Z,18Z)-TPA + 0.0005 (6Z,9Z,12Z,15Z,18Z,21Z)-THA + 0.0005 (7Z)-octadecenoic acid + 0.0005 (7Z)-tetradecenoic acid + 0.0005 (9E)-tetradecenoic acid + 0.0005 (9Z,12Z,15Z,18Z)-TTA + 0.0005 (9Z,12Z,15Z,18Z,21Z)-TPA + 0.0005 10,13,16,19-docosatetraenoic acid + 0.0005 10,13,16-docosatriynoic acid + 0.0005 12,15,18,21-tetracosatetraenoic acid + 0.0005 13,16,19-docosatrienoic acid + 0.0005 7-palmitoleic acid + 0.0005 8,11-eicosadienoic acid + 0.0005 9-eicosenoic acid + 0.0005 9-heptadecylenic acid + 0.0007 adrenic acid + 0.2125 arachidonate + 0.0005 behenic acid + 0.0005 cerotic acid + 0.0005 cis-cetoleic acid + 0.0005 cis-erucic acid + 0.0005 cis-gondoic acid + 0.0285 cis-vaccenic acid + 0.0459 DHA + 0.0411 dihomo-gamma-linolenate + 0.0067 DPA + 0.0005 eicosanoate + 0.0005 elaidate + 0.0221 EPA + 0.0011 gamma-linolenate + 0.0005 henicosanoic acid + 0.0005 lauric acid + 0.0005 lignocerate + 0.1312 linoleate + 0.0166 linolenate + 0.0005 margaric acid + 0.0005 mead acid + 0.0319 myristic acid + 0.0005 nervonic acid + 0.0005 nonadecylic acid + 0.0619 oleate + 0.0163 omega-3-arachidonic acid + 0.1243 palmitate + 0.0327 palmitolate + 0.0005 pentadecylic acid + 0.0005 physeteric acid + 0.1983 stearate + 0.0025 stearidonic acid + 0.0005 tricosanoic acid + 0.0005 tridecylic acid + 0.0005 ximenic acid  (cytosol)
   Evidence: PMID 16137923

14. HMR_0690
   fatty acid-LD-PS pool (liver tissue) → 0.0005 (10Z)-heptadecenoic acid + 0.0005 (11Z,14Z)-eicosadienoic acid + 0.0005 (11Z,14Z,17Z)-eicosatrienoic acid + 0.0005 (13Z)-eicosenoic acid + 0.0005 (13Z)-octadecenoic acid + 0.0005 (13Z,16Z)-docosadienoic acid + 0.0055 (4Z,7Z,10Z,13Z,16Z)-DPA + 0.0005 (6Z,9Z)-octadecadienoic acid + 0.0005 (6Z,9Z,12Z,15Z,18Z)-TPA + 0.0005 (6Z,9Z,12Z,15Z,18Z,21Z)-THA + 0.0005 (7Z)-octadecenoic acid + 0.0005 (7Z)-tetradecenoic acid + 0.0005 (9E)-tetradecenoic acid + 0.0005 (9Z,12Z,15Z,18Z)-TTA + 0.0005 (9Z,12Z,15Z,18Z,21Z)-TPA + 0.0005 10,13,16,19-docosatetraenoic acid + 0.0005 10,13,16-docosatriynoic acid + 0.0005 12,15,18,21-tetracosatetraenoic acid + 0.0005 13,16,19-docosatrienoic acid + 0.0005 7-palmitoleic acid + 0.0005 8,11-eicosadienoic acid + 0.0005 9-eicosenoic acid + 0.0005 9-heptadecylenic acid + 0.0043 adrenic acid + 0.2005 arachidonate + 0.0005 behenic acid + 0.0005 cerotic acid + 0.0005 cis-cetoleic acid + 0.0005 cis-erucic acid + 0.0005 cis-gondoic acid + 0.0131 cis-vaccenic acid + 0.0931 DHA + 0.0089 dihomo-gamma-linolenate + 0.0329 DPA + 0.0005 eicosanoate + 0.0005 elaidate + 0.0286 EPA + 0.0011 gamma-linolenate + 0.0005 henicosanoic acid + 0.0005 lauric acid + 0.0005 lignocerate + 0.0177 linoleate + 0.0035 linolenate + 0.0005 margaric acid + 0.0005 mead acid + 0.0055 myristic acid + 0.0005 nervonic acid + 0.0005 nonadecylic acid + 0.0323 oleate + 0.0174 omega-3-arachidonic acid + 0.0337 palmitate + 0.0058 palmitolate + 0.0005 pentadecylic acid + 0.0005 physeteric acid + 0.4731 stearate + 0.0025 stearidonic acid + 0.0005 tricosanoic acid + 0.0005 tridecylic acid + 0.0005 ximenic acid  (cytosol)
   Evidence: PMID 16137923

15. HMR_0691
   fatty acid-LD-PI pool (liver tissue) → 0.0005 (10Z)-heptadecenoic acid + 0.0005 (11Z,14Z)-eicosadienoic acid + 0.0005 (11Z,14Z,17Z)-eicosatrienoic acid + 0.0005 (13Z)-eicosenoic acid + 0.0005 (13Z)-octadecenoic acid + 0.0005 (13Z,16Z)-docosadienoic acid + 0.0124 (4Z,7Z,10Z,13Z,16Z)-DPA + 0.0005 (6Z,9Z)-octadecadienoic acid + 0.0005 (6Z,9Z,12Z,15Z,18Z)-TPA + 0.0005 (6Z,9Z,12Z,15Z,18Z,21Z)-THA + 0.0005 (7Z)-octadecenoic acid + 0.0005 (7Z)-tetradecenoic acid + 0.0005 (9E)-tetradecenoic acid + 0.0005 (9Z,12Z,15Z,18Z)-TTA + 0.0005 (9Z,12Z,15Z,18Z,21Z)-TPA + 0.0005 10,13,16,19-docosatetraenoic acid + 0.0005 10,13,16-docosatriynoic acid + 0.0005 12,15,18,21-tetracosatetraenoic acid + 0.0005 13,16,19-docosatrienoic acid + 0.0005 7-palmitoleic acid + 0.0005 8,11-eicosadienoic acid + 0.0005 9-eicosenoic acid + 0.0005 9-heptadecylenic acid + 0.0031 adrenic acid + 0.2118 arachidonate + 0.0005 behenic acid + 0.0005 cerotic acid + 0.0005 cis-cetoleic acid + 0.0005 cis-erucic acid + 0.0005 cis-gondoic acid + 0.0266 cis-vaccenic acid + 0.0269 DHA + 0.0228 dihomo-gamma-linolenate + 0.0101 DPA + 0.0005 eicosanoate + 0.0005 elaidate + 0.0043 EPA + 0.0012 gamma-linolenate + 0.0005 henicosanoic acid + 0.0005 lauric acid + 0.0005 lignocerate + 0.0678 linoleate + 0.0019 linolenate + 0.0005 margaric acid + 0.0005 mead acid + 0.0056 myristic acid + 0.0005 nervonic acid + 0.0005 nonadecylic acid + 0.136 oleate + 0.0179 omega-3-arachidonic acid + 0.0678 palmitate + 0.0053 palmitolate + 0.0005 pentadecylic acid + 0.0005 physeteric acid + 0.3553 stearate + 0.0027 stearidonic acid + 0.0005 tricosanoic acid + 0.0005 tridecylic acid + 0.0005 ximenic acid  (cytosol)
   Evidence: PMID 16137923

16. HMR_1185
   4(R)-hydroxy-dodec-(6Z)-enoate + CoA → (2E)-dodecenoyl-CoA + H+ + O2  (mitochondria)

17. HMR_1227
   4(S)-hydroxy-dodec-(6Z)-enoate + CoA → (2E)-dodecenoyl-CoA + H+ + O2  (mitochondria)

18. HMR_5233
   HDL remnant → 2 apoA1 + 30 H+ + 90 PC-LD pool + 25 PE-LD pool + 30 PS-LD pool + 75 SM pool  (lysosome)

19. HMR_5234
   1.25 apoA1 + 12.5 cholesterol + 100 cholesterol-ester pool + 18.75 H+ + 56.25 PC-LD pool + 15.625 PE-LD pool + 18.75 PS-LD pool + 46.875 SM pool → 0.625 HDL  (endoplasmic reticulum)

20. HMR_5238
   0.235294 LDL remnant → 5.88235 2-lysolecithin pool + 0.235294 apoB100 + 25.8824 CDP-diacylglycerol-LD-PI pool + 51.7647 H+ + 100 PC-LD pool + 7.05882 PE-LD pool + 37.6471 SM pool  (lysosome)

21. HMR_5239
   1.65017 2-lysolecithin pool + 0.0660066 apoB100 + 7.26073 CDP-diacylglycerol-LD-PI pool + 44.8845 cholesterol + 100 cholesterol-ester pool + 14.5215 H+ + 28.0528 PC-LD pool + 1.9802 PE-LD pool + 10.5611 SM pool → 0.0660066 LDL  (endoplasmic reticulum)

22. HMR_5243
   0.0461894 VLDL remnant → 7.62125 2-lysolecithin pool + 0.0461894 apoB100 + 0.323326 apoE + 23.0947 cholesterol + 75.9815 cholesterol-ester pool + 0.0461894 H+ + 100 PC-LD pool + 8.54503 PE-LD pool + 0.0461894 PI pool + 34.873 SM pool  (lysosome)

23. cholesterol-ester pool formation and breakdown (HMR_10037)
   cholesterol-ester pool ⇌ 0.0004 cholesterol-ester-10,13,16,19-docosa + 0.0004 cholesterol-ester-10,13,16-docosa + 0.0004 cholesterol-ester-10-hepta + 0.0004 cholesterol-ester-11,14,17-eico + 0.0004 cholesterol-ester-11,14-eicosa + 0.0004 cholesterol-ester-11-docose + 0.0004 cholesterol-ester-11-eico + 0.0004 cholesterol-ester-12,15,18,21-tetracosa + 0.0004 cholesterol-ester-13,16,19-doco + 0.0004 cholesterol-ester-13,16-docosa + 0.0004 cholesterol-ester-13-docose + 0.0004 cholesterol-ester-13-eicose + 0.0004 cholesterol-ester-13-octade + 0.0004 cholesterol-ester-15-tetra + 0.0278 cholesterol-ester-4,7,10,13,16,19-doco + 0.0038 cholesterol-ester-4,7,10,13,16-docosa + 0.0116 cholesterol-ester-5,8,11,14,17-eico + 0.0004 cholesterol-ester-5,8,11-eico + 0.0004 cholesterol-ester-5-tetra + 0.0004 cholesterol-ester-6,9,12,15,18,21-tetra + 0.0004 cholesterol-ester-6,9,12,15,18-tetraco + 0.0025 cholesterol-ester-6,9,12,15-octa + 0.0004 cholesterol-ester-6,9-octa + 0.0059 cholesterol-ester-7,10,13,16,19-docosa + 0.0014 cholesterol-ester-7,10,13,16-docosa + 0.0004 cholesterol-ester-7-hexa + 0.0004 cholesterol-ester-7-octade + 0.0004 cholesterol-ester-7-tetrade + 0.0115 cholesterol-ester-8,11,14,17-eico + 0.0004 cholesterol-ester-8,11-eico + 0.0004 cholesterol-ester-9,12,15,18,21-tetra + 0.0004 cholesterol-ester-9,12,15,18-tetraco + 0.0004 cholesterol-ester-9-eicose + 0.0004 cholesterol-ester-9-heptade + 0.0004 cholesterol-ester-9-octa + 0.0004 cholesterol-ester-9-tetrade + 0.1083 cholesterol-ester-arach + 0.025 cholesterol-ester-cis-vac + 0.0215 cholesterol-ester-dihomo-gamma + 0.0004 cholesterol-ester-docosa + 0.0004 cholesterol-ester-eico + 0.0029 cholesterol-ester-gamma-lin + 0.0004 cholesterol-ester-heneico + 0.0004 cholesterol-ester-hepta + 0.0004 cholesterol-ester-hexacosa + 0.0004 cholesterol-ester-hexecose + 0.0004 cholesterol-ester-laur + 0.1915 cholesterol-ester-lin + 0.0084 cholesterol-ester-linolen + 0.0133 cholesterol-ester-myrist + 0.0004 cholesterol-ester-nanode + 0.1545 cholesterol-ester-ol + 0.222 cholesterol-ester-palm + 0.0219 cholesterol-ester-palmn + 0.0004 cholesterol-ester-penta + 0.1498 cholesterol-ester-stea + 0.0004 cholesterol-ester-tetraco + 0.0004 cholesterol-ester-trico + 0.0004 cholesterol-ester-tridec  (lysosome)

24. HMR_5244
   1.58883 2-lysolecithin pool + 0.00962927 apoB100 + 0.0674049 apoE + 4.81464 cholesterol + 15.8402 cholesterol-ester pool + 0.00962927 H+ + 20.8474 PC-LD pool + 1.78142 PE-LD pool + 0.00962927 PI pool + 7.2701 SM pool + 100 TAG-VLDL pool → 0.00962927 VLDL  (endoplasmic reticulum)

25. HMR_5247
   chylomicron remnant → 2-lysolecithin pool + apoB48 + apoE + 2 cholesterol + 3 cholesterol-ester pool + 2 H+ + PC-LD pool + PE-LD pool + PI pool + PS-LD pool + SM pool + 90 TAG-chylomicron pool  (lysosome)

26. HMR_5257
   fatty acid-LD-PC pool (liver tissue) → 0.0005 (10Z)-heptadecenoic acid + 0.0005 (11Z,14Z)-eicosadienoic acid + 0.0005 (11Z,14Z,17Z)-eicosatrienoic acid + 0.0005 (13Z)-eicosenoic acid + 0.0005 (13Z)-octadecenoic acid + 0.0005 (13Z,16Z)-docosadienoic acid + 0.0039 (4Z,7Z,10Z,13Z,16Z)-DPA + 0.0005 (6Z,9Z)-octadecadienoic acid + 0.0005 (6Z,9Z,12Z,15Z,18Z)-TPA + 0.0005 (6Z,9Z,12Z,15Z,18Z,21Z)-THA + 0.0005 (7Z)-octadecenoic acid + 0.0005 (7Z)-tetradecenoic acid + 0.0005 (9E)-tetradecenoic acid + 0.0005 (9Z,12Z,15Z,18Z)-TTA + 0.0005 (9Z,12Z,15Z,18Z,21Z)-TPA + 0.0005 10,13,16,19-docosatetraenoic acid + 0.0005 10,13,16-docosatriynoic acid + 0.0005 12,15,18,21-tetracosatetraenoic acid + 0.0005 13,16,19-docosatrienoic acid + 0.0005 7-palmitoleic acid + 0.0005 8,11-eicosadienoic acid + 0.0005 9-eicosenoic acid + 0.0005 9-heptadecylenic acid + 0.0011 adrenic acid + 0.0709 arachidonate + 0.0005 behenic acid + 0.0005 cerotic acid + 0.0005 cis-cetoleic acid + 0.0005 cis-erucic acid + 0.0005 cis-gondoic acid + 0.0271 cis-vaccenic acid + 0.0252 DHA + 0.0228 dihomo-gamma-linolenate + 0.0056 DPA + 0.0005 eicosanoate + 0.0005 elaidate + 0.0109 EPA + 0.0036 gamma-linolenate + 0.0005 henicosanoic acid + 0.0005 lauric acid + 0.0005 lignocerate + 0.2479 linoleate + 0.0047 linolenate + 0.0005 margaric acid + 0.0005 mead acid + 0.0054 myristic acid + 0.0005 nervonic acid + 0.0005 nonadecylic acid + 0.1143 oleate + 0.0178 omega-3-arachidonic acid + 0.2781 palmitate + 0.0105 palmitolate + 0.0005 pentadecylic acid + 0.0005 physeteric acid + 0.1271 stearate + 0.0026 stearidonic acid + 0.0005 tricosanoic acid + 0.0005 tridecylic acid + 0.0005 ximenic acid  (endoplasmic reticulum)
   Evidence: PMID 16137923

27. Fatty acid pool formation and breakdown (HMR_10034)
   fatty acid pool ⇌ 0.0004 (10Z)-heptadecenoic acid + 0.0004 (11Z,14Z)-eicosadienoic acid + 0.0004 (11Z,14Z,17Z)-eicosatrienoic acid + 0.0004 (13Z)-eicosenoic acid + 0.0004 (13Z)-octadecenoic acid + 0.0004 (13Z,16Z)-docosadienoic acid + 0.0038 (4Z,7Z,10Z,13Z,16Z)-DPA + 0.0004 (6Z,9Z)-octadecadienoic acid + 0.0004 (6Z,9Z,12Z,15Z,18Z)-TPA + 0.0004 (6Z,9Z,12Z,15Z,18Z,21Z)-THA + 0.0004 (7Z)-octadecenoic acid + 0.0004 (7Z)-tetradecenoic acid + 0.0004 (9E)-tetradecenoic acid + 0.0004 (9Z,12Z,15Z,18Z)-TTA + 0.0004 (9Z,12Z,15Z,18Z,21Z)-TPA + 0.0004 10,13,16,19-docosatetraenoic acid + 0.0004 10,13,16-docosatriynoic acid + 0.0004 12,15,18,21-tetracosatetraenoic acid + 0.0004 13,16,19-docosatrienoic acid + 0.0004 7-palmitoleic acid + 0.0004 8,11-eicosadienoic acid + 0.0004 9-eicosenoic acid + 0.0004 9-heptadecylenic acid + 0.0014 adrenic acid + 0.1083 arachidonate + 0.0004 behenic acid + 0.0004 cerotic acid + 0.0004 cis-cetoleic acid + 0.0004 cis-erucic acid + 0.0004 cis-gondoic acid + 0.025 cis-vaccenic acid + 0.0278 DHA + 0.0215 dihomo-gamma-linolenate + 0.0059 DPA + 0.0004 eicosanoate + 0.0004 elaidate + 0.0116 EPA + 0.0029 gamma-linolenate + 0.0004 henicosanoic acid + 0.0004 lauric acid + 0.0004 lignocerate + 0.1915 linoleate + 0.0084 linolenate + 0.0004 margaric acid + 0.0004 mead acid + 0.0133 myristic acid + 0.0004 nervonic acid + 0.0004 nonadecylic acid + 0.1545 oleate + 0.0115 omega-3-arachidonic acid + 0.222 palmitate + 0.0219 palmitolate + 0.0004 pentadecylic acid + 0.0004 physeteric acid + 0.1498 stearate + 0.0025 stearidonic acid + 0.0004 tricosanoic acid + 0.0004 tridecylic acid + 0.0004 ximenic acid  (endoplasmic reticulum)

28. HMR_9022
   TAG-extraction → 0.5 TAG-chylomicron pool + 0.5 TAG-VLDL pool  (extracellular)

29. 1-acylglycerol-3-phosphate pool formation and breakdown (HMR_10035)
   1-acylglycerol-3P pool ⇌ 0.0004 1-acylglycerol-3P-10,13,16,19-doco + 0.0004 1-acylglycerol-3P-10,13,16-docosa + 0.0004 1-acylglycerol-3P-10-heptade + 0.0004 1-acylglycerol-3P-11,14,17-eico + 0.0004 1-acylglycerol-3P-11,14-eicosa + 0.0004 1-acylglycerol-3P-11-docose + 0.0004 1-acylglycerol-3P-11-eico + 0.0004 1-acylglycerol-3P-12,15,18,21-tetra + 0.0004 1-acylglycerol-3P-13,16,19-doco + 0.0004 1-acylglycerol-3P-13,16-docosa + 0.0004 1-acylglycerol-3P-13-docose + 0.0004 1-acylglycerol-3P-13-eicose + 0.0004 1-acylglycerol-3P-13-octade + 0.0004 1-acylglycerol-3P-15-tetra + 0.0278 1-acylglycerol-3P-4,7,10,13,16,19-doco + 0.0038 1-acylglycerol-3P-4,7,10,13,16-docosa + 0.0116 1-acylglycerol-3P-5,8,11,14,17-eico + 0.0004 1-acylglycerol-3P-5,8,11-eico + 0.0004 1-acylglycerol-3P-5-tetrade + 0.0004 1-acylglycerol-3P-6,9,12,15,18,21-tetra + 0.0004 1-acylglycerol-3P-6,9,12,15,18-tetraco + 0.0025 1-acylglycerol-3P-6,9,12,15-octa + 0.0004 1-acylglycerol-3P-6,9-octa + 0.0059 1-acylglycerol-3P-7,10,13,16,19-docosa + 0.0014 1-acylglycerol-3P-7,10,13,16-docosa + 0.0004 1-acylglycerol-3P-7-hexade + 0.0004 1-acylglycerol-3P-7-octade + 0.0004 1-acylglycerol-3P-7-tetrade + 0.0115 1-acylglycerol-3P-8,11,14,17-eico + 0.0004 1-acylglycerol-3P-8,11-eico + 0.0004 1-acylglycerol-3P-9,12,15,18,21-tetra + 0.0004 1-acylglycerol-3P-9,12,15,18-tetraco + 0.0004 1-acylglycerol-3P-9-eicose + 0.0004 1-acylglycerol-3P-9-heptade + 0.0004 1-acylglycerol-3P-9-octade + 0.0004 1-acylglycerol-3P-9-tetrade + 0.1083 1-acylglycerol-3P-arach + 0.025 1-acylglycerol-3P-cis-vac + 0.0215 1-acylglycerol-3P-dihomo-gamma + 0.0004 1-acylglycerol-3P-docosa + 0.0004 1-acylglycerol-3P-eico + 0.0029 1-acylglycerol-3P-gamma-lin + 0.0004 1-acylglycerol-3P-heneico + 0.0004 1-acylglycerol-3P-heptade + 0.0004 1-acylglycerol-3P-hexacosa + 0.0004 1-acylglycerol-3P-hexecose + 0.0004 1-acylglycerol-3P-laur + 0.1915 1-acylglycerol-3P-lin + 0.0084 1-acylglycerol-3P-linolen + 0.0133 1-acylglycerol-3P-myrist + 0.0004 1-acylglycerol-3P-nanode + 0.1545 1-acylglycerol-3P-ol + 0.222 1-acylglycerol-3P-palm + 0.0219 1-acylglycerol-3P-palmn + 0.0004 1-acylglycerol-3P-pentade + 0.1498 1-acylglycerol-3P-stea + 0.0004 1-acylglycerol-3P-tetraco + 0.0004 1-acylglycerol-3P-trico + 0.0004 1-acylglycerol-3P-tridec  (cytosol)

30. HMR_0555
   0.0001 1-acylglycerol-3P-10,13,16,19-doco + 0.0001 1-acylglycerol-3P-10,13,16-docosa + 0.0001 1-acylglycerol-3P-10-heptade + 0.0001 1-acylglycerol-3P-11,14,17-eico + 0.0001 1-acylglycerol-3P-11,14-eicosa + 0.0001 1-acylglycerol-3P-11-docose + 0.0001 1-acylglycerol-3P-11-eico + 0.0001 1-acylglycerol-3P-12,15,18,21-tetra + 0.0001 1-acylglycerol-3P-13,16,19-doco + 0.0001 1-acylglycerol-3P-13,16-docosa + 0.0001 1-acylglycerol-3P-13-docose + 0.0001 1-acylglycerol-3P-13-eicose + 0.0001 1-acylglycerol-3P-13-octade + 0.0001 1-acylglycerol-3P-15-tetra + 0.0005 1-acylglycerol-3P-4,7,10,13,16,19-doco + 0.0001 1-acylglycerol-3P-4,7,10,13,16-docosa + 0.0013 1-acylglycerol-3P-5,8,11,14,17-eico + 0.0001 1-acylglycerol-3P-5,8,11-eico + 0.0001 1-acylglycerol-3P-5-tetrade + 0.0001 1-acylglycerol-3P-6,9,12,15,18,21-tetra + 0.0001 1-acylglycerol-3P-6,9,12,15,18-tetraco + 0.0028 1-acylglycerol-3P-6,9,12,15-octa + 0.0001 1-acylglycerol-3P-6,9-octa + 0.0017 1-acylglycerol-3P-7,10,13,16,19-docosa + 0.0001 1-acylglycerol-3P-7,10,13,16-docosa + 0.0286 1-acylglycerol-3P-7-hexade + 0.0001 1-acylglycerol-3P-7-octade + 0.0001 1-acylglycerol-3P-7-tetrade + 0.0001 1-acylglycerol-3P-8,11,14,17-eico + 0.0001 1-acylglycerol-3P-8,11-eico + 0.0001 1-acylglycerol-3P-9,12,15,18,21-tetra + 0.0001 1-acylglycerol-3P-9,12,15,18-tetraco + 0.0001 1-acylglycerol-3P-9-eicose + 0.0001 1-acylglycerol-3P-9-heptade + 0.0001 1-acylglycerol-3P-9-octade + 0.0001 1-acylglycerol-3P-9-tetrade + 0.0024 1-acylglycerol-3P-arach + 0.0208 1-acylglycerol-3P-cis-vac + 0.0013 1-acylglycerol-3P-dihomo-gamma + 0.0001 1-acylglycerol-3P-docosa + 0.0001 1-acylglycerol-3P-eico + 0.0048 1-acylglycerol-3P-gamma-lin + 0.0001 1-acylglycerol-3P-heneico + 0.0001 1-acylglycerol-3P-heptade + 0.0001 1-acylglycerol-3P-hexacosa + 0.0001 1-acylglycerol-3P-hexecose + 0.0001 1-acylglycerol-3P-laur + 0.0741 1-acylglycerol-3P-lin + 0.0037 1-acylglycerol-3P-linolen + 0.0096 1-acylglycerol-3P-myrist + 0.0001 1-acylglycerol-3P-nanode + 0.122 1-acylglycerol-3P-ol + 0.64 1-acylglycerol-3P-palm + 0.0001 1-acylglycerol-3P-palmn + 0.0001 1-acylglycerol-3P-pentade + 0.082 1-acylglycerol-3P-stea + 0.0001 1-acylglycerol-3P-tetraco + 0.0001 1-acylglycerol-3P-trico + 0.0001 1-acylglycerol-3P-tridec → 1-acylglycerol-3P-LD-TG1 pool (liver tissue)  (cytosol)
   Evidence: PMID 16137923

31. HMR_0556
   0.0005 1-acylglycerol-3P-10,13,16,19-doco + 0.0005 1-acylglycerol-3P-10,13,16-docosa + 0.0005 1-acylglycerol-3P-10-heptade + 0.0005 1-acylglycerol-3P-11,14,17-eico + 0.0005 1-acylglycerol-3P-11,14-eicosa + 0.0005 1-acylglycerol-3P-11-docose + 0.0005 1-acylglycerol-3P-11-eico + 0.0005 1-acylglycerol-3P-12,15,18,21-tetra + 0.0005 1-acylglycerol-3P-13,16,19-doco + 0.0005 1-acylglycerol-3P-13,16-docosa + 0.0005 1-acylglycerol-3P-13-docose + 0.0005 1-acylglycerol-3P-13-eicose + 0.0005 1-acylglycerol-3P-13-octade + 0.0005 1-acylglycerol-3P-15-tetra + 0.0252 1-acylglycerol-3P-4,7,10,13,16,19-doco + 0.0039 1-acylglycerol-3P-4,7,10,13,16-docosa + 0.0109 1-acylglycerol-3P-5,8,11,14,17-eico + 0.0005 1-acylglycerol-3P-5,8,11-eico + 0.0005 1-acylglycerol-3P-5-tetrade + 0.0005 1-acylglycerol-3P-6,9,12,15,18,21-tetra + 0.0005 1-acylglycerol-3P-6,9,12,15,18-tetraco + 0.0026 1-acylglycerol-3P-6,9,12,15-octa + 0.0005 1-acylglycerol-3P-6,9-octa + 0.0056 1-acylglycerol-3P-7,10,13,16,19-docosa + 0.0011 1-acylglycerol-3P-7,10,13,16-docosa + 0.0105 1-acylglycerol-3P-7-hexade + 0.0005 1-acylglycerol-3P-7-octade + 0.0005 1-acylglycerol-3P-7-tetrade + 0.0178 1-acylglycerol-3P-8,11,14,17-eico + 0.0005 1-acylglycerol-3P-8,11-eico + 0.0005 1-acylglycerol-3P-9,12,15,18,21-tetra + 0.0005 1-acylglycerol-3P-9,12,15,18-tetraco + 0.0005 1-acylglycerol-3P-9-eicose + 0.0005 1-acylglycerol-3P-9-heptade + 0.0005 1-acylglycerol-3P-9-octade + 0.0005 1-acylglycerol-3P-9-tetrade + 0.0709 1-acylglycerol-3P-arach + 0.0271 1-acylglycerol-3P-cis-vac + 0.0228 1-acylglycerol-3P-dihomo-gamma + 0.0005 1-acylglycerol-3P-docosa + 0.0005 1-acylglycerol-3P-eico + 0.0036 1-acylglycerol-3P-gamma-lin + 0.0005 1-acylglycerol-3P-heneico + 0.0005 1-acylglycerol-3P-heptade + 0.0005 1-acylglycerol-3P-hexacosa + 0.0005 1-acylglycerol-3P-hexecose + 0.0005 1-acylglycerol-3P-laur + 0.2479 1-acylglycerol-3P-lin + 0.0047 1-acylglycerol-3P-linolen + 0.0054 1-acylglycerol-3P-myrist + 0.0005 1-acylglycerol-3P-nanode + 0.1143 1-acylglycerol-3P-ol + 0.2781 1-acylglycerol-3P-palm + 0.0005 1-acylglycerol-3P-palmn + 0.0005 1-acylglycerol-3P-pentade + 0.1271 1-acylglycerol-3P-stea + 0.0005 1-acylglycerol-3P-tetraco + 0.0005 1-acylglycerol-3P-trico + 0.0005 1-acylglycerol-3P-tridec → 1-acylglycerol-3P-LD-PC pool (liver tissue)  (cytosol)
   Evidence: PMID 16137924

32. HMR_0557
   0.0005 1-acylglycerol-3P-10,13,16,19-doco + 0.0005 1-acylglycerol-3P-10,13,16-docosa + 0.0005 1-acylglycerol-3P-10-heptade + 0.0005 1-acylglycerol-3P-11,14,17-eico + 0.0005 1-acylglycerol-3P-11,14-eicosa + 0.0005 1-acylglycerol-3P-11-docose + 0.0005 1-acylglycerol-3P-11-eico + 0.0005 1-acylglycerol-3P-12,15,18,21-tetra + 0.0005 1-acylglycerol-3P-13,16,19-doco + 0.0005 1-acylglycerol-3P-13,16-docosa + 0.0005 1-acylglycerol-3P-13-docose + 0.0005 1-acylglycerol-3P-13-eicose + 0.0005 1-acylglycerol-3P-13-octade + 0.0005 1-acylglycerol-3P-15-tetra + 0.0459 1-acylglycerol-3P-4,7,10,13,16,19-doco + 0.0052 1-acylglycerol-3P-4,7,10,13,16-docosa + 0.0221 1-acylglycerol-3P-5,8,11,14,17-eico + 0.0005 1-acylglycerol-3P-5,8,11-eico + 0.0005 1-acylglycerol-3P-5-tetrade + 0.0005 1-acylglycerol-3P-6,9,12,15,18,21-tetra + 0.0005 1-acylglycerol-3P-6,9,12,15,18-tetraco + 0.0025 1-acylglycerol-3P-6,9,12,15-octa + 0.0005 1-acylglycerol-3P-6,9-octa + 0.0067 1-acylglycerol-3P-7,10,13,16,19-docosa + 0.0007 1-acylglycerol-3P-7,10,13,16-docosa + 0.0327 1-acylglycerol-3P-7-hexade + 0.0005 1-acylglycerol-3P-7-octade + 0.0005 1-acylglycerol-3P-7-tetrade + 0.0163 1-acylglycerol-3P-8,11,14,17-eico + 0.0005 1-acylglycerol-3P-8,11-eico + 0.0005 1-acylglycerol-3P-9,12,15,18,21-tetra + 0.0005 1-acylglycerol-3P-9,12,15,18-tetraco + 0.0005 1-acylglycerol-3P-9-eicose + 0.0005 1-acylglycerol-3P-9-heptade + 0.0005 1-acylglycerol-3P-9-octade + 0.0005 1-acylglycerol-3P-9-tetrade + 0.2125 1-acylglycerol-3P-arach + 0.0285 1-acylglycerol-3P-cis-vac + 0.0411 1-acylglycerol-3P-dihomo-gamma + 0.0005 1-acylglycerol-3P-docosa + 0.0005 1-acylglycerol-3P-eico + 0.0011 1-acylglycerol-3P-gamma-lin + 0.0005 1-acylglycerol-3P-heneico + 0.0005 1-acylglycerol-3P-heptade + 0.0005 1-acylglycerol-3P-hexacosa + 0.0005 1-acylglycerol-3P-hexecose + 0.0005 1-acylglycerol-3P-laur + 0.1312 1-acylglycerol-3P-lin + 0.0166 1-acylglycerol-3P-linolen + 0.0319 1-acylglycerol-3P-myrist + 0.0005 1-acylglycerol-3P-nanode + 0.0619 1-acylglycerol-3P-ol + 0.1243 1-acylglycerol-3P-palm + 0.0005 1-acylglycerol-3P-palmn + 0.0005 1-acylglycerol-3P-pentade + 0.1983 1-acylglycerol-3P-stea + 0.0005 1-acylglycerol-3P-tetraco + 0.0005 1-acylglycerol-3P-trico + 0.0005 1-acylglycerol-3P-tridec → 1-acylglycerol-3P-LD-PE pool (liver tissue)  (cytosol)
   Evidence: PMID 16137925